AGORA 1.03 Lactobacillus delbrueckii subsp. bulgaricus ATCC 11842: Nucleotide interconversion
Organism: Lactobacillus delbrueckii subsp. bulgaricus ATCC 11842
63 reactions and 27 genes.

1. 2,3-Cyclic UMP 3-nucleotidohydrolase (23PDE2)
   2,3-cyclic UMP(1-) + H2O → 3-UMP(2-) + H+  (cytosol)
   Genes: 390333.10.peg.772

2. 2,3-Cyclic CMP 3-nucleotidohydrolase (23PDE4)
   2,3-Cyclic CMP + H2O → 3-cmp + H+  (cytosol)
   Genes: 390333.10.peg.772

3. 2,3-Cyclic AMP 3-nucleotidohydrolase (23PDE7)
   2,3-Cyclic AMP + H2O → 3-AMP(2-) + H+  (cytosol)
   Genes: 390333.10.peg.772

4. 2,3-Cyclic GMP 3-nucleotidohydrolase (23PDE9)
   2,3-Cyclic GMP + H2O → 3-GMP + H+  (cytosol)
   Genes: 390333.10.peg.772

5. adenine deaminase (ADD), EC 3.5.4.2
   Adenine + H2O + H+ → Hypoxanthine + Ammonium  (cytosol)
   Genes: 390333.10.peg.1959

6. Adenylate Kinase (ADK1), EC 2.7.4.3
   AMP + ATP ⇌ 2 ADP  (cytosol)
   Genes: 390333.10.peg.379

7. adenylate kinase (Inorganic triphosphate) (ADK2), EC 2.7.4.3
   AMP + triphosphate(5-) ⇌ ADP + Diphosphate  (cytosol)
   Genes: 390333.10.peg.379

8. Adentylate Kinase (GTP) (ADK3), EC 2.7.4.10, 2.7.4.4
   AMP + GTP ⇌ ADP + GDP  (cytosol)
   Genes: 390333.10.peg.379

9. Adenylate Cyclase (ADNCYC), EC 4.6.1.1
   ATP → 3,5-cyclic AMP(1-) + Diphosphate  (cytosol)
   Genes: 390333.10.peg.537

10. ADPribose Diphosphatase (ADPRDP), EC 3.6.1.13
   ADPribose + H2O → AMP + 2 H+ + alpha-D-Ribose 5-phosphate  (cytosol)
   Genes: 390333.10.peg.704 or 390333.10.peg.1556

11. 3, 5-Bisphosphate Nucleotidase (BPNT), EC 3.1.3.7, 3.1.3.97
   H2O + adenosine 3,5-bismonophosphate(4-) → AMP + phosphate  (cytosol)

12. ATPcytidine 5-Phosphotransferase (CYTDK1), EC 2.7.1.213, 2.7.1.48
   ATP + Cytidine → ADP + CMP + H+  (cytosol)
   Genes: 390333.10.peg.470 or 390333.10.peg.471

13. cytidine kinase (GTP) (CYTDK2), EC 2.7.1.213, 2.7.1.48
   Cytidine + GTP → CMP + GDP + H+  (cytosol)
   Genes: 390333.10.peg.470 or 390333.10.peg.471

14. Cytidylate Kinase (CMP) (CYTK1), EC 2.7.4.14, 2.7.4.25
   ATP + CMP ⇌ ADP + CDP  (cytosol)
   Genes: 390333.10.peg.798

15. adenylate kinase (CTP) (ADK5)
   AMP + CTP ⇌ ADP + CDP  (cytosol)
   Genes: 390333.10.peg.379

16. Nucleoside-Diphosphate Kinase (ATP:CDP) (NDPK3), EC 2.7.4.6
   ATP + CDP ⇌ ADP + CTP  (cytosol)

17. ribonucleoside-triphosphate reductase (CTP) (RNTR3), EC 1.17.4.2
   CTP + Reduced thioredoxin → dCTP + H2O + Oxidized thioredoxin  (cytosol)
   Genes: 390333.10.peg.194

18. adenylate kinase (dCTP) (ADK8)
   AMP + dCTP ⇌ ADP + dCDP  (cytosol)
   Genes: 390333.10.peg.379

19. Cytidylate Kinase (dCMP) (CYTK2), EC 2.7.4.13, 2.7.4.14, 2.7.4.25
   ATP + dCMP ⇌ ADP + dCDP  (cytosol)
   Genes: 390333.10.peg.798

20. Nucleoside-Diphosphate Kinase (ATP:dCDP) (NDPK7), EC 2.7.4.6
   ATP + dCDP ⇌ ADP + dCTP  (cytosol)

21. Deoxyuridine Kinase (ATP:Deoxyuridine) (DURIK1), EC 2.7.1.145, 2.7.1.21
   ATP + Deoxyuridine → ADP + dUMP + H+  (cytosol)
   Genes: 390333.10.peg.651

22. Thymidylate Synthase (TMDS), EC 2.1.1.45
   dUMP + 5,10-Methylenetetrahydrofolate → 7,8-Dihydrofolate + dTMP  (cytosol)
   Genes: 390333.10.peg.741

23. DTMP Kinase (DTMPK), EC 2.7.4.12, 2.7.4.13, 2.7.4.9
   ATP + dTMP → ADP + dTDP  (cytosol)
   Genes: 390333.10.peg.1498

24. adenylate kinase (dTTP) (ADK10)
   AMP + dTTP ⇌ ADP + dTDP  (cytosol)
   Genes: 390333.10.peg.379

25. Nucleoside-Diphosphate Kinase (ATP:dTDP) (NDPK4), EC 2.7.4.6
   ATP + dTDP ⇌ ADP + dTTP  (cytosol)

26. ATP:dUMP Phosphotransferase (URIDK3)
   ATP + dUMP ⇌ ADP + dUDP  (cytosol)
   Genes: 390333.10.peg.1227

27. adenylate kinase (dUTP) (ADK11)
   AMP + dUTP ⇌ ADP + dUDP  (cytosol)
   Genes: 390333.10.peg.379

28. Nucleoside-Diphosphate Kinase (ATP:dUDP) (NDPK6), EC 2.7.4.6
   ATP + dUDP ⇌ ADP + dUTP  (cytosol)

29. Inosine hydrolase (INSH), EC 3.2.2.1, 3.2.2.2, 3.2.2.8
   H2O + Inosine → Hypoxanthine + D-ribose  (cytosol)
   Genes: 390333.10.peg.487 or 390333.10.peg.764

30. Nucleoside-Diphosphate Kinase (ATP:GDP) (NDPK1), EC 2.7.4.6
   ATP + GDP ⇌ ADP + GTP  (cytosol)

31. Nucleoside-Diphosphate Kinase (ATP:UDP) (NDPK2), EC 2.7.4.6
   ATP + UDP ⇌ ADP + UTP  (cytosol)

32. CTP Synthase (NH3) (CTPS1), EC 6.3.4.2
   ATP + Ammonium + UTP → ADP + CTP + 2 H+ + phosphate  (cytosol)
   Genes: 390333.10.peg.321

33. UTPcytidine 5-phosphotransferase (CYTDK4)
   Cytidine + UTP → CMP + H+ + UDP  (cytosol)
   Genes: 390333.10.peg.470 or 390333.10.peg.471

34. ribonucleoside-triphosphate reductase (UTP) (RNTR4), EC 1.17.4.2
   Reduced thioredoxin + UTP → dUTP + H2O + Oxidized thioredoxin  (cytosol)
   Genes: 390333.10.peg.194

35. Uridine triphosphate:AMP phosphotransferase (UTPATPT)
   AMP + UTP ⇌ ADP + UDP  (cytosol)
   Genes: 390333.10.peg.379

36. 5-Nucleotidase (AMP) (NTD7), EC 3.1.3.5
   AMP + H2O → Adenosine + phosphate  (cytosol)
   Genes: 390333.10.peg.1247

37. ribonucleoside-triphosphate reductase (ATP) (RNTR1), EC 1.17.4.2
   ATP + Reduced thioredoxin → dATP + H2O + Oxidized thioredoxin  (cytosol)
   Genes: 390333.10.peg.194

38. adenylate kinase (dATP) (ADK7)
   AMP + dATP ⇌ ADP + dADP  (cytosol)
   Genes: 390333.10.peg.379

39. guanylate kinase (GMPdATP) (GK2), EC 2.7.4.8
   dATP + GMP ⇌ dADP + GDP  (cytosol)
   Genes: 390333.10.peg.1821 or 390333.10.peg.1297

40. Nucleoside-Diphosphate Kinase (ATP:dADP) (NDPK8), EC 2.7.4.6
   ATP + dADP ⇌ ADP + dATP  (cytosol)

41. ATP:AMP Phosphotransferase Ec:2.7.4.11 (r0345)
   ATP + dAMP(2-) ⇌ ADP + dADP  (cytosol)
   Genes: 390333.10.peg.379

42. ribonucleoside-triphosphate reductase (GTP) (RNTR2), EC 1.17.4.2
   GTP + Reduced thioredoxin → dGTP + H2O + Oxidized thioredoxin  (cytosol)
   Genes: 390333.10.peg.194

43. adenylate kinase (dGTP) (ADK9)
   AMP + dGTP ⇌ ADP + dGDP  (cytosol)
   Genes: 390333.10.peg.379

44. Deoxyguanylate Kinase (dGMP:ATP) (DGK1), EC 2.7.4.12, 2.7.4.13, 2.7.4.8
   ATP + dGMP ⇌ ADP + dGDP  (cytosol)
   Genes: 390333.10.peg.1821 or 390333.10.peg.1297

45. Nucleoside-Diphosphate Kinase (ATP:dGDP) (NDPK5), EC 2.7.4.6
   ATP + dGDP ⇌ ADP + dGTP  (cytosol)

46. Thymidine Kinase (ATP:Thymidine) (TMDK1), EC 2.7.1.145, 2.7.1.21
   ATP + Thymidine → ADP + dTMP + H+  (cytosol)
   Genes: 390333.10.peg.651

47. UMP Kinase (UMPK), EC 2.7.4.14, 2.7.4.22, 2.7.4.4
   ATP + UMP ⇌ ADP + UDP  (cytosol)
   Genes: 390333.10.peg.1227

48. Adenylosuccinate Synthase (ADSS), EC 6.3.4.4
   L-aspartate(1-) + GTP + IMP → N6-(1,2-Dicarboxyethyl)-AMP + GDP + 2 H+ + phosphate  (cytosol)
   Genes: 390333.10.peg.264

49. ITPcytidine 5-phosphotransferase (CYTDK3)
   Cytidine + ITP(3-) → CMP + H+ + IDP(3-)  (cytosol)
   Genes: 390333.10.peg.798

50. Nucleoside-Diphosphate Kinase (ATP:IDP) (NDPK9), EC 2.7.4.6
   ATP + IDP(3-) ⇌ ADP + ITP(3-)  (cytosol)

51. Deoxyadenosine Deaminase (DADA), EC 3.5.4.4
   2-deoxyadenosine + H2O + H+ → Deoxyinosine + Ammonium  (cytosol)
   Genes: 390333.10.peg.1344

52. Deoxyadenosine Kinase (DADNK), EC 2.7.1.145, 2.7.1.74, 2.7.1.76
   ATP + 2-deoxyadenosine → ADP + dAMP(2-) + H+  (cytosol)
   Genes: (390333.10.peg.1974 or 390333.10.peg.1973) and (390333.10.peg.1974 or 390333.10.peg.1973)

53. 5-Nucleotidase (dAMP) (NTD6), EC 3.1.3.5, 3.1.3.89
   dAMP(2-) + H2O → 2-deoxyadenosine + phosphate  (cytosol)
   Genes: 390333.10.peg.1247

54. Guanylate Kinase (GMP:ATP) (GK1), EC 2.7.4.8
   ATP + GMP ⇌ ADP + GDP  (cytosol)
   Genes: 390333.10.peg.1821 or 390333.10.peg.1297

55. GMP Reductase (GMPR), EC 1.7.1.7
   GMP + 2 H+ + NADPH → IMP + NADP+ + Ammonium  (cytosol)
   Genes: 390333.10.peg.265

56. IMP Dehydrogenase (IMPD), EC 1.1.1.205
   H2O + IMP + NAD+ → H+ + NADH + Xanthosine 5-phosphate  (cytosol)
   Genes: 390333.10.peg.270

57. GMP Synthase (GMPS2), EC 6.3.5.2
   ATP + L-glutamine + H2O + Xanthosine 5-phosphate → AMP + L-glutamate(1-) + GMP + 2 H+ + Diphosphate  (cytosol)
   Genes: 390333.10.peg.271

58. 5-Nucleotidase (GMP) (NTD9), EC 3.1.3.5
   GMP + H2O → Guanosine + phosphate  (cytosol)
   Genes: 390333.10.peg.1247

59. Guanosine ribohydrolase (GNNUC), EC 3.2.2.1, 3.2.2.8
   Guanosine + H2O → Guanine + D-ribose  (cytosol)
   Genes: 390333.10.peg.487 or 390333.10.peg.764

60. 5-Nucleotidase (XMP) (NTD10), EC 3.1.3.5
   H2O + Xanthosine 5-phosphate → phosphate + xanthosine  (cytosol)
   Genes: 390333.10.peg.1247

61. Xanthosine hydrolase (XTSNH), EC 3.2.2.1
   H2O + xanthosine → D-ribose + Xanthine  (cytosol)
   Genes: 390333.10.peg.487 or 390333.10.peg.764

62. 5-Nucleotidase (dGMP) (NTD8), EC 3.1.3.5, 3.1.3.89
   dGMP + H2O → Deoxyguanosine + phosphate  (cytosol)
   Genes: 390333.10.peg.1247

63. ATP:Deoxyguanosine 5-Phosphotransferase (r0456)
   ATP + Deoxyguanosine → ADP + dGMP + H+  (cytosol)
   Genes: (390333.10.peg.1974 or 390333.10.peg.1973) and (390333.10.peg.1974 or 390333.10.peg.1973)

Genes: 390333.10.peg.772, 390333.10.peg.1959, 390333.10.peg.379, 390333.10.peg.537, 390333.10.peg.704, 390333.10.peg.1556, 390333.10.peg.264, 390333.10.peg.321, 390333.10.peg.470, 390333.10.peg.471, 390333.10.peg.798, 390333.10.peg.1344, 390333.10.peg.1974, 390333.10.peg.1973, 390333.10.peg.1821, 390333.10.peg.1297, 390333.10.peg.1498, 390333.10.peg.651, 390333.10.peg.265, 390333.10.peg.271, 390333.10.peg.487, 390333.10.peg.764, 390333.10.peg.270, 390333.10.peg.1247, 390333.10.peg.194, 390333.10.peg.741, 390333.10.peg.1227